Phosphatidylethanolamine Biosynthesis PE(16:0/18:1(11Z)) (SMP0015149, PW016021)

Organism: Homo sapiens
Category: Metabolite Pathway / Metabolic

Description
Phosphatidylethanolamines (PE) are a class of phospholipids that incorporate a phosphoric acid headgroup into a diacylglycerol backbone. They are the second most abundant phospholipid in eukaryotic cell membranes, and contrary to phosphatidylcholine, it is concentrated with phosphatidylserine in the cell membrane's inner leaflet. In Homo sapiens, there exist two phosphatidylethanolamine biosynthesis pathways. In the visualization, all enzymes that are dark green in colour are membrane-localized. The first pathway synthesizes phosphatidylethanolamine from ethanolamine via the Kennedy pathway. First, the cytosol-localized enzyme choline/ethanolamine kinase catalyzes the conversion of choline into phosphocholine. Second, choline-phosphate cytidylyltransferase, localized to the endoplasmic reticulum membrane, catalyzes the conversion of phosphocholine to CDP-choline. Last, choline/ethanolaminephosphotransferase catalyzes phosphatidylcholine biosynthesis from CDP-choline. It requires either magnesium or manganese ions as cofactors. Phosphatidylethanolamine is also synthesized from phosphatidylserine at the mitochondrial inner membrane by phosphatidylserine decarboxylase. Phosphatidylserine, itself, is synthesized using a base-exchange reaction with phosphatidylcholine. This reaction is catalyzed by phosphatidylserine synthase which is located in the endoplasmic reticulum membrane.

Reactions and transport
1. Ethanolamine + Adenosine triphosphate => Adenosine diphosphate + Hydrogen Ion + O-Phosphoethanolamine; catalysed by Choline kinase alpha (CHKA); EC 2.7.1.82
2. Cytidine triphosphate + O-Phosphoethanolamine => CDP-Ethanolamine + Pyrophosphate; catalysed by Ethanolamine-phosphate cytidylyltransferase (PCYT2); EC 2.7.7.14
3. CDP-Ethanolamine + DG(16:0/18:1(11Z)/0:0) => Cytidine monophosphate + PE(16:0/18:1(11Z)); catalysed by Choline/ethanolaminephosphotransferase 1 (CEPT1)
4. L-Serine + PC(16:0/18:1(11Z)) => Choline + PS(16:0/18:1(11Z)); catalysed by Phosphatidylserine synthase 1 (PTDSS1); EC 2.7.8.-
5. PS(16:0/18:1(11Z)) => PE(16:0/18:1(11Z)) + Carbon dioxide; catalysed by Phosphatidylserine decarboxylase proenzyme (PISD)

Linked pathways
Phosphatidylcholine Biosynthesis via PC(16:0/18:1(11Z))

Proteins
Phosphatidylserine synthase 1 (PTDSS1, P48651); Phosphatidylserine decarboxylase proenzyme (PISD, Q9UG56); Ethanolamine-phosphate cytidylyltransferase (PCYT2, Q99447); Choline/ethanolaminephosphotransferase 1 (CEPT1, Q9Y6K0); Choline kinase alpha (CHKA, P35790)

Metabolites
Adenosine diphosphate; Adenosine triphosphate; CDP-Ethanolamine; Carbon dioxide; Choline; Cytidine monophosphate; Cytidine triphosphate; DG(16:0/18:1(11Z)/0:0); Ethanolamine; Hydrogen Ion; L-Serine; O-Phosphoethanolamine; PC(16:0/18:1(11Z)); PE(16:0/18:1(11Z)); PS(16:0/18:1(11Z)); Pyrophosphate

References
PMID 22791820, PMID 10893425, PMID 19915674, PMID 1618328, PMID 16554811, PMID 15489334, PMID 9083101, PMID 14702039